Streptomycin biosynthesis in Lactiplantibacillus plantarum
Subsystem of Lactobacillus plantarum strain B21 (Tjmoutinho/Lactobacillus), a genome-scale metabolic model of Lactiplantibacillus plantarum. It holds 8 reactions and 10 genes.
The model file names no subsystems; reactions are grouped by the subsystem or pathway that their identifiers have in BiGG, VMH, KEGG or MetaCyc, so a group may be only a fragment of its pathway.

reaction | equation | compartment | EC | gene rule | PMID
rxn01675_c: dTTP:alpha-D-glucose-1-phosphate thymidylyltransferase | Glucose-1-phosphate + TTP <-> PPi + dTDPglucose | cytosol | 2.7.7.24 | 1590_._144_._peg_._1035 or 1590_._144_._peg_._1051 | -
rxn01997_c: dTDPglucose 4,6-hydro-lyase | dTDPglucose -> H2O + dTDP-4-oxo-6-deoxy-D-glucose | cytosol | 4.2.1.46 | 1590_._144_._peg_._1037 | -
rxn02000_c: dTDP-4-dehydro-6-deoxy-D-glucose 3,5-epimerase | dTDP-4-oxo-6-deoxy-D-glucose <-> dTDP-4-oxo-L-rhamnose | cytosol | 5.1.3.13 | 1590_._144_._peg_._1036 | -
rxn02003_c: dTDP-6-deoxy-L-mannose:NADP+ 4-oxidoreductase | NADP + dTDP-rhamnose <-> NADPH + H+ + dTDP-4-oxo-L-rhamnose | cytosol | 1.1.1.133 | 1590_._144_._peg_._1038 or 1590_._144_._peg_._1038 | -
rxn00883_c: 1D-myo-Inositol 3-phosphate phosphohydrolase | H2O + Inositol 3-phosphate -> Phosphate + L-Inositol | cytosol | 3.1.3.25 | 1590_._144_._peg_._1898 | -
rxn00879_c: myo-Inositol:NAD+ 2-oxidoreductase | NAD + L-Inositol <-> NADH + H+ + 2-Inosose | cytosol | 1.1.1.18 | 1590_._144_._peg_._3105 | -
rxn01593_c: ATP:streptomycin 6-phosphotransferase | ATP + Streptomycin <-> ADP + Streptomycin 6-phosphate | cytosol | 2.7.1.72 | 1590_._144_._peg_._1146 or 1590_._144_._peg_._878 | -
rxn00216_c: ATP:D-glucose 6-phosphotransferase | ATP + D-Glucose <-> ADP + H+ + D-glucose-6-phosphate | cytosol | 2.7.1.1, 2.7.1.2 | 1590_._144_._peg_._1351 | -